1965571.0 (lanl/friendlyNets): Exchange and demand reactions
Organism: Erysipelatoclostridium sp. An173
70 reactions.

Boundary reactions, extracellular space, both ways: L-methionine R-oxide; Pb; Salicin; Cd2+; GLUM; D-Fructose; L-Glutamate; Na+; Cu2+; D-Mannitol; H+; chromate; NH3; L-Arginine; Ornithine; Maltose; K+; Phosphate; L-Methionine; Sucrose; Dulcose; Spermidine; D-Methionine; N-Acetyl-D-glucosamine; Gly-Cys; Ursin; Putrescine; XAN; Riboflavin; Phenylpropanoate; Sorbitol; D-Mannose; Fe2+; Formate; Co2+; L-Methionine S-oxide; Hg2+; D-Glucose; TRHL; Mg; BIOT; CELB; Cl-; H2O; fe3; O2; CO2.
Boundary reactions, cytosol, leaves the system: Biomass; glycogen(n-1); S-Adenosyl-4-methylthio-2-oxobutanoate.
Boundary reactions, extracellular space, enters the system: L-Lysine; NADP; Thiamin; Mn2+; Ciliatine; Deoxyadenosine; Folate; Nicotinamide ribonucleotide; L-Tryptophan; GSH; meso-2,6-Diaminopimelate; Zn2+; Ca2+; CoA; Ala-His; 8-Amino-7-oxononanoate; Heme; 1,2-Diacyl-sn-glycerol dioctadecanoyl; Ala-Ala.
Boundary reactions, extracellular space, leaves the system: 7-8-Diaminononanoate.